One subsystem of Path2Models BMID000000140996, a genome-scale metabolic model of Yarrowia lipolytica (strain CLIB 122 / E 150): 1 reaction and 1 gene.
The model assigns no subsystems; reactions are grouped by the KEGG pathway of their KEGG reaction, so a group may be only a fragment of its pathway. Arrows are two-way because the pipeline did not curate directions.

1. 4-fluoromuconolactone lactonohydrolase, EC 3.1.1.45
   H2O + 4-Fluoromuconolactone <-> 2 H(+) + maleylacetate + fluoride  (intracellular)
   Genes: YALI0C20625g

Subsystem: Fluorobenzoate degradation